AGORA2 Salmonella enterica subsp enterica serovar Typhimurium str STm8: Fructose and mannose metabolism
Organism: Salmonella enterica subsp enterica serovar Typhimurium str STm8
29 reactions and 60 genes.

1. alpha-D-mannosyl-3-phosphoglycerate phosphohydrolase
   2-(alpha-D-Mannosyl)-3-phosphoglycerate + H2O <-> H+ + 2(alpha-D-Mannosyl)-D-glycerate + phosphate  (cytosol)
   Genes: WP_000127031.1

2. ATP:erythritol 4-phosphotransferase
   ATP + Erythritol <-> ADP + D-Erythritol 4-phosphate  (cytosol)
   Genes: B576_RS45135 or WP_000136809.1

3. Fructose-2, 6-Bisphosphate 2-Phosphatase, EC 3.1.3.46
   beta-D-fructofuranose 2,6-bisphosphate(4-) + H2O -> D-Fructose 6-phosphate + phosphate  (cytosol)
   Genes: B576_RS36650 or B576_RS47580 or B576_RS45225

4. ADP:D-fructose-6-phosphate 1-phosphotransferase
   ADP + D-Fructose 6-phosphate <-> AMP + D-Fructose 1,6-bisphosphate + H+  (cytosol)
   Genes: WP_000844728.1 or WP_000350272.1 or WP_001520529.1 or B576_RS37385 or B576_RS36925

5. mannitol-1-phosphate 5-dehydrogenase, EC 1.1.1.17
   D-Mannitol 1-phosphate + NAD+ <-> D-Fructose 6-phosphate + H+ + NADH  (cytosol)
   Genes: (B576_RS37900 or WP_000645391.1) or (B576_RS37900 or WP_000645391.1)

6. Mannose-6-Phosphate Isomerase, EC 5.3.1.8
   D-Mannose 6-phosphate <-> D-Fructose 6-phosphate  (cytosol)
   Genes: B576_RS45060 or B576_RS43360 or B576_RS50905 or B576_RS43455 or WP_001170627.1

7. sorbitol-6-phosphate dehydrogenase, EC 1.1.1.140
   NAD+ + D-Sorbitol 6-phosphate <-> D-Fructose 6-phosphate + H+ + NADH  (cytosol)
   Genes: B576_RS40495 or B576_RS40495

8. L-fucose isomerase, EC 5.3.1.25
   L-fucose <-> L-fuculose  (cytosol)
   Genes: B576_RS41185 or WP_000724126.1

9. L-fuculokinase, EC 2.7.1.51
   ATP + L-fuculose -> ADP + L-Fuculose 1-phosphate + H+  (cytosol)
   Genes: WP_000806780.1 or B576_RS41190

10. L-fuculose 1-phosphate aldolase, EC 4.1.2.17
   L-Fuculose 1-phosphate <-> Dihydroxyacetone phosphate + (S)-lactaldehyde  (cytosol)
   Genes: B576_RS41175 or B576_RS32810

11. D-Fructose 1-Phosphate D-Glyceraldehyde-3-Phosphate-Lyase, EC 4.1.2.13
   D-Fructose 1-phosphate <-> Dihydroxyacetone phosphate + D-Glyceraldehyde  (cytosol)
   Genes: B576_RS31925

12. Rhamnulose-1-phosphate aldolase, EC 4.1.2.19
   L-Rhamnulose 1-phosphate <-> Dihydroxyacetone phosphate + (S)-lactaldehyde  (cytosol)
   Genes: WP_001179685.1 or B576_RS44930

13. Triokinase, EC 2.7.1.28
   ATP + D-Glyceraldehyde -> ADP + Glyceraldehyde 3-phosphate + H+  (cytosol)
   Genes: B576_RS47730 or B576_RS44210 or B576_RS41110 or WP_000706331.1 or WP_000706479.1 or WP_001520562.1

14. Fucokinase, EC 2.7.1.52
   ATP + L-fucose -> ADP + L-Fucose 1-phosphate + H+  (cytosol)
   Genes: WP_000091249.1 or B576_RS43930 or WP_001520582.1

15. mannose-1-phosphate guanylyltransferase, EC 2.7.7.13
   GTP + H+ + D-Mannose 1-phosphate -> GDP-alpha-D-mannose(2-) + Diphosphate  (cytosol)
   Genes: WP_001250067.1 or WP_001250067.1

16. GDP-D-Mannose Dehydratase, EC 4.2.1.47
   GDP-alpha-D-mannose(2-) -> GDP-4-dehydro-6-deoxy-alpha-D-mannose(2-) + H2O  (cytosol)
   Genes: B576_RS43475 or WP_000048160.1

17. GDP-L-Fucose Synthase, EC 1.1.1.271
   GDP-4-dehydro-6-deoxy-alpha-D-mannose(2-) + H+ + NADPH -> GDP-L-fucose(2-) + NADP+  (cytosol)
   Genes: B576_RS43470

18. Mannose-1-Phosphate Guanylyltransferase (GDP), EC 2.7.7.22
   GDP + H+ + D-Mannose 1-phosphate -> GDP-alpha-D-mannose(2-) + phosphate  (cytosol)
   Genes: (B576_RS43360 or B576_RS43455) or (B576_RS43455 or B576_RS43360)

19. Alpha-galactosidase (EC 3.2.1.22)
   H2O + mannotriose (beta-1,4) <-> D-Galactose + Melibiose  (cytosol)
   Genes: B576_RS35050

20. mannitol:NAD+ 1-oxidoreductase
   D-Mannitol + NAD+ <-> H+ + D-Mannose + NADH  (cytosol)
   Genes: WP_000965538.1

21. Hexokinase (D-Mannose:ATP), EC 2.7.1.1, 2.7.1.7
   ATP + D-Mannose -> ADP + H+ + D-Mannose 6-phosphate  (cytosol)

22. Phosphomannomutase, EC 5.4.2.8
   D-Mannose 1-phosphate <-> D-Mannose 6-phosphate  (cytosol)
   Genes: WP_001103643.1 or B576_RS43355 or B576_RS43450

23. L-rhamnose isomerase, EC 5.3.1.14
   L-Rhamnose <-> L-Rhamnulose  (cytosol)
   Genes: (WP_000211463.1 or B576_RS44935) or (WP_000211463.1 or B576_RS44935)

24. rhamnulokinase, EC 2.7.1.5
   ATP + L-Rhamnulose -> ADP + H+ + L-Rhamnulose 1-phosphate  (cytosol)
   Genes: B576_RS44940 or WP_000143970.1

25. D-Sorbitol Dehydrogenase (D-Fructose Producing), EC 1.1.1.14, 1.1.1.15
   NAD+ + D-glucitol -> D-Fructose + H+ + NADH  (cytosol)

26. Hexokinase (D-Fructose:ATP), EC 2.7.1.1, 2.7.1.4
   ATP + D-Fructose -> ADP + D-Fructose 6-phosphate + H+  (cytosol)
   Genes: B576_RS45040 or WP_001219277.1

27. Ketohexokinase, EC 2.7.1.3
   ATP + D-Fructose -> ADP + D-Fructose 1-phosphate + H+  (cytosol)
   Genes: B576_RS44080

28. xylose isomerase, EC 5.3.1.5
   D-glucose <-> D-Fructose  (cytosol)
   Genes: (WP_001149561.1 or B576_RS38025) or (WP_000790037.1 or B576_RS34665)

29. salicylaldehyde:NAD+ oxidoreductase
   H2O + NAD+ + Salicylaldehyde <-> 2 H+ + NADH + Salicylic acid, o-Hydroxybenzoic acid  (cytosol)
   Genes: WP_001289141.1 or B576_RS38595 or WP_000799940.1